Reactions with no subsystem in Bacteroides ovatus (metagenomic species pangenome msp_0007) (part 1 of 4)
Subsystem of Gut microbiome atlas model msp_0007, a genome-scale metabolic model of Bacteroides ovatus (metagenomic species pangenome msp_0007). It holds 674 reactions.

1. Ferrocytochrome-c:hydrogen-peroxide oxidoreductase (rxn00014), EC 1.11.1.5
   H2O2 + 2 H+ + 2 Cytochrome c2+ → 2 H2O + 2 Cytochrome c3+  (cytosol)

2. Raffinose:raffinose alpha-D-galactosyltransferase (rxn00031), EC 2.4.1.166
   2 Melitose ⇌ Sucrose + 1F-alpha-D-Galactosylraffinose  (cytosol)

3. 4-(4-Deoxy-beta-D-gluc-4-enuronosyl)-D-galacturonate lyase (rxn00047), EC 4.2.2.6
   4-(4-Deoxy-beta-D-gluc-4-enuronosyl)-D-galacturonate → 2 5-Dehydro-4-deoxy-D-glucuronate  (cytosol)

4. NADH:hydrogen-peroxide oxidoreductase (rxn00066), EC 1.11.1.1
   NADH + H2O2 + H+ → 2 H2O + NAD  (cytosol)

5. CoA:NAD+ oxidoreductase (rxn00067), EC 1.8.1.14
   NADH + H+ + CoA-disulfide → NAD + 2 CoA  (cytosol)

6. Triphosphate phosphohydrolase (rxn00106), EC 3.6.1.25, 3.6.1.1
   Phosphate + PPi → H2O + Triphosphate  (cytosol)

7. ATP:polyphosphate phosphotransferase (rxn00104), EC 2.7.4.1
   ADP + H+ + Triphosphate → ATP + PPi  (cytosol)

8. adenylate kinase (Inorganic triphosphate) (rxn10052), EC 2.7.4.3
   AMP + H+ + Triphosphate ⇌ ADP + PPi  (cytosol)

9. (S)-Lactate adenylohydrolase (rxn00135), EC 3.6.1.29
   H2O + P1,P2-Bis(5'-adenosyl) triphosphate ⇌ ADP + AMP  (cytosol)

10. S-Adenosyl-L-homocysteine aminohydrolase (rxn00142), EC 3.5.4.28
   NH3 + S-Inosyl-L-homocysteine → H2O + S-Adenosyl-homocysteine + H+  (cytosol)

11. S-Adenosyl-L-methionine:uroporphyrin-III C-methyltransferase (rxn02776), EC 2.1.1.107
   2 S-Adenosyl-L-methionine + 2 H+ + Uroporphyrin III ⇌ 2 S-Adenosyl-homocysteine + Sirohydrochlorin  (cytosol)

12. S-adenosyl-L-methionine:arsenite As-methyltransferase (rxn04009), EC 2.1.1.137
   S-Adenosyl-L-methionine + Arsenite ⇌ S-Adenosyl-homocysteine + 2 H+ + Methylarsonate  (cytosol)

13. S-adenosyl-L-methionine:cobalt-factor-II C20-methyltransferase (rxn04046), EC 2.1.1.151
   S-Adenosyl-L-methionine + Cobalt-precorrin 2 ⇌ S-Adenosyl-homocysteine + H+ + Cobalt-precorrin 3  (cytosol)

14. uroporphyrinogen methyltransferase (rxn09557), EC 2.1.1.107
   2 S-Adenosyl-L-methionine + UroporphyrinogenIII ⇌ 2 S-Adenosyl-homocysteine + 4 H+ + Sirohydrochlorin  (cytosol)

15. sirohydrochlorin ferrochelatase (rxn12221)
   Fe2+ + Sirohydrochlorin ⇌ 2 H+ + Siroheme  (cytosol)

16. Biomass_Bacteria
   54.613 H2O + 59.98 ATP + 0.001787 NAD + 4.5e-05 NADH + 0.000335 NADPH + 0.000112 NADP + 0.000168 CoA + 0.01128 NH3 + 0.000223 FAD + 0.000223 Pyridoxal phosphate + 0.000223 S-Adenosyl-L-methionine + 0.000279 Acetyl-CoA + 0.2557 L-Glutamate + 0.000223 Heme + 0.003008 Mn2+ + 0.5953 Glycine + 0.003008 Zn2+ + 0.4991 L-Alanine + 0.2091 GTP + 0.3334 L-Lysine + 0.2342 L-Aspartate + 0.000223 GSH + 0.00376 Sulfate + 0.2874 L-Arginine + 0.1298 CTP + 0.2557 L-Glutamine + 0.2097 L-Serine + 0.000223 TPP + 0.003008 Cu2+ + 0.1493 L-Methionine + 0.1401 UTP + 0.004512 Ca2+ + 0.05523 L-Tryptophan + 0.18 L-Phenylalanine + 0.134 L-Tyrosine + 3.1e-05 Malonyl-CoA + 9.8e-05 Succinyl-CoA + 0.08899 L-Cysteine + 0.000223 Tetrahydrofolate + 0.004512 Cl- + 0.4378 L-Leucine + 0.02481 dATP + 0.03327 Putrescine + 0.0921 L-Histidine + 0.000223 5-10-Methylenetetrahydrofolate + 0.2148 L-Proline + 0.2342 L-Asparagine + 0.003008 Co2+ + 0.4119 L-Valine + 0.2465 L-Threonine + 0.000223 10-Formyltetrahydrofolate + 0.000223 Chorismate + 0.000223 Riboflavin + 0.02561 dGTP + 0.007519 Mg + 0.006744 Spermidine + 0.2823 L-Isoleucine + 0.000223 5-Methyltetrahydrofolate + 0.02561 dCTP + 0.02481 TTP + 0.000223 Siroheme + 5.5e-05 Bactoprenyl diphosphate + 0.006767 Fe2+ + 0.006767 fe3 + 0.001345 two linked disacharide tripeptide murein units (uncrosslinked, middle of chain) + 0.000605 two disacharide linked murein units, tripeptide crosslinked tetrapeptide (A2pm->D-ala) (middle of chain) + 0.005381 two linked disacharide tetrapeptide murein units (uncrosslinked, middle of chain) + 0.005448 two disacharide linked murein units, tetrapeptide corsslinked tetrapeptide (A2pm->D-ala) (middle of chain) + 0.000673 three disacharide linked murein units (tetrapeptide crosslinked tetrapeptide (A2pm->D-ala) & tetrapeptide corsslinked tetrapeptide (A2pm->D-ala)) (middle of chain) → 59.81 ADP + 58.8062 Phosphate + 0.7498 PPi + 59.81 H+ + Biomass  (cytosol)

17. 2,3-Diaminopropionate ammonia-lyase (rxn00144), EC 4.3.1.15
   H2O + H+ + 2,3-Diaminopropionate → 2 NH3 + Pyruvate  (cytosol)

18. Cystathionine L-homocysteine-lyase (deaminating) (rxn00950), EC 4.4.1.8
   H2O + Cystathionine ⇌ NH3 + Pyruvate + Homocysteine  (cytosol)

19. pyruvate:[dihydrolipoyllysine-residue (rxn01242), EC 1.2.4.1
   Pyruvate + H+ + Lipoamide → CO2 + S-Acetyldihydrolipoamide  (cytosol)

20. 2-Acetolactate pyruvate-lyase (carboxylating) (rxn02185), EC 2.2.1.6
   TPP + ALCTT ⇌ Pyruvate + 2-Hydroxyethyl-ThPP  (cytosol)

21. rxn05938, EC 1.2.7.1
   CoA + Pyruvate + Oxidizedferredoxin → CO2 + Acetyl-CoA + H+ + Reducedferredoxin  (cytosol)

22. Acetyl-CoA:citrate CoA-transferase (rxn00972), EC 2.8.3.10
   Acetyl-CoA + Citrate ⇌ Acetate + (3S)-Citryl-CoA  (cytosol)

23. Acyl-CoA:acetate CoA-transferase (rxn05833), EC 2.8.3.8
   Acetate + Acyl-CoA ⇌ Acetyl-CoA + Alkanate  (cytosol)

24. Acetyl-CoA:maltose O-acetyltransferase (rxn01133), EC 2.3.1.79
   Acetyl-CoA + Maltose → CoA + Acetyl-maltose  (cytosol)

25. Acetyl-CoA:kanamycin-B N6'-acetyltransferase (rxn01379), EC 2.3.1.82
   Acetyl-CoA + Bekanamycin → CoA + H+ + N6'-Acetylkanamycin-B  (cytosol)

26. dTDP-4-acetamido-4,6-dideoxy-D-glucose:2-oxoglutarate (rxn01998), EC 2.6.1.33
   CoA + 2-Oxoglutarate + H+ + dTDP-4-acetamido-4,6-dideoxy-D-glucose ⇌ Acetyl-CoA + L-Glutamate + dTDP-4-oxo-6-deoxy-D-glucose  (cytosol)

27. Acetyl-CoA:chloramphenicol O3-acetyltransferase (rxn02199), EC 2.3.1.28
   Acetyl-CoA + Chloramphenicol → CoA + Chloramphenicol 3-acetate  (cytosol)

28. KAS8 (rxn05291), EC 2.3.1.41
   14 NADPH + Acetyl-CoA + 20 H+ + 7 Malonyl-CoA → 6 H2O + 14 NADP + 8 CoA + 7 CO2 + Palmitate  (cytosol)

29. fatty acid synthase (n-C18:0) (rxn09429), EC 2.3.1.85
   2 NADPH + 3 H+ + Malonyl-CoA + Palmitate → H2O + 2 NADP + CoA + CO2 + ocdca  (cytosol)

30. fatty-acid-CoA ligase (octadecanoate transport via vectoral Co-A coupling) (rxn08454), EC 6.2.1.3
   ATP + CoA + H+ + ocdca → PPi + AMP + strcoa  (cytosol)

31. G3POA_BS (rxn05269), EC 2.3.1.15
   Glycerol-3-phosphate + 0.1 Palmitoyl-CoA + 0.03 strcoa + 0.03 Myristoyl-CoA + 0.07 fa11coa + 0.17 fa12coa + 0.01 fa1coa + 0.2 fa3coa + 0.34 fa4coa + 0.05 fa6coa ⇌ CoA + 0.01 1ag3p_BS  (cytosol)

32. glycerol-3-phosphate O-acyltransferase (rxn10410), EC 2.3.1.15
   Glycerol-3-phosphate + 0.1 Palmitoyl-CoA + 0.03 strcoa + 0.03 Myristoyl-CoA + 0.07 Iso-C17:0 CoA + 0.17 Anteiso-C17:0 CoA + 0.01 Iso-C14:0 CoA + 0.2 Iso-C15:0 CoA + 0.34 Anteiso-C15:0 CoA + 0.05 Iso-C16:0 CoA ⇌ CoA + 0.01 1ag3p_BS  (cytosol)

33. stearoyl-1-acylglycerol-3-phosphate O-acyltransferase (rxn10213), EC 2.3.1.51
   strcoa + 1-octadecanoyl-sn-glycerol 3-phosphate → CoA + 1,2-dioctadecanoyl-sn-glycerol 3-phosphate  (cytosol)

34. CDP-diacylglycerol synthetase (n-C18:0) (rxn08311), EC 2.7.7.41
   CTP + 1,2-dioctadecanoyl-sn-glycerol 3-phosphate ⇌ PPi + CDP-1,2-dioctadecanoylglycerol  (cytosol)

35. Phosphatidylglycerol synthase (n-C18:0) (rxn09113), EC 2.7.8.5
   Glycerol-3-phosphate + CDP-1,2-dioctadecanoylglycerol ⇌ CMP + Phosphatidylglycerophosphate dioctadecanoyl  (cytosol)

36. phosphatidylglycerol phosphate phosphatase (n-C18:0) (rxn09106), EC 3.1.3.27
   H2O + Phosphatidylglycerophosphate dioctadecanoyl → Phosphate + H+ + Phosphatidylglycerol dioctadecanoyl  (cytosol)

37. Phosphatidylserine syntase (n-C18:0) (rxn09210), EC 2.7.8.8
   L-Serine + CDP-1,2-dioctadecanoylglycerol → CMP + H+ + phosphatidylserine dioctadecanoyl  (cytosol)

38. Phosphatidylserine decarboxylase (n-C18:0) (rxn09202), EC 4.1.1.65
   2 H+ + phosphatidylserine dioctadecanoyl ⇌ CO2 + phosphatidylethanolamine dioctadecanoyl  (cytosol)

39. fatty acid synthase (n-C24:0), lumped reaction (rxn09424), EC 2.3.1.85
   6 NADPH + 9 H+ + 3 Malonyl-CoA + ocdca → 3 H2O + 6 NADP + 3 CoA + 3 CO2 + tetracosanoate  (cytosol)

40. fatty acid synthase (n-C26:0) (rxn09423), EC 2.3.1.85
   2 NADPH + 3 H+ + Malonyl-CoA + tetracosanoate → H2O + 2 NADP + CoA + CO2 + hexacosanoate  (cytosol)

41. fatty-acid--CoA ligase (n-C26:0), peroxisomal (rxn09445), EC 6.2.1.3
   ATP + CoA + H+ + hexacosanoate → PPi + AMP + Hexacosanoyl-CoA  (cytosol)

42. fatty-acid--CoA ligase (n-C24:0), peroxisomal (rxn09446), EC 6.2.1.3
   ATP + CoA + H+ + tetracosanoate → PPi + AMP + Lignoceroyl-CoA  (cytosol)

43. b-ketoacyl synthetase (n-C14:0) (rxn05744), EC 2.3.1.41
   12 NADPH + Acetyl-CoA + 17 H+ + 6 Malonyl-CoA → 5 H2O + 12 NADP + 7 CoA + 6 CO2 + Myristic acid  (cytosol)

44. fatty acid synthase (n-C16:0) (rxn09433), EC 2.3.1.85
   2 NADPH + 3 H+ + Malonyl-CoA + Myristic acid → H2O + 2 NADP + CoA + CO2 + Palmitate  (cytosol)

45. Acyl-CoA:beta-D-galactoside 6-acetyltransferase (rxn06190), EC 2.3.1.18
   Acetyl-CoA + beta-D-Galactoside → CoA + 6-Acetyl-beta-D-galactoside  (cytosol)

46. Acetyl-CoA:carbon-dioxide ligase (ADP-forming) (rxn06673), EC 6.4.1.2
   Acetyl-CoA + Carboxybiotin-carboxyl-carrier protein → Malonyl-CoA + Holo-[carboxylase]  (cytosol)

47. KAS1 (rxn05274), EC 2.3.1.41
   10 NADPH + 14 H+ + 5 Malonyl-CoA + Isobutyryl-CoA → 4 H2O + 10 NADP + 6 CoA + 5 CO2 + fa1  (cytosol)

48. FACOAL140(ISO) (rxn05247), EC 6.2.1.3
   ATP + CoA + H+ + fa1 → PPi + AMP + fa1coa  (cytosol)

49. isotetradecanoyl-glycerol-3-phosphate O-acyltransferase (rxn10207), EC 2.3.1.15
   Glycerol-3-phosphate + fa1coa → CoA + 1-isotetradecanoyl-sn-glycerol 3-phosphate  (cytosol)

50. isotetradecanoyl-1-acylglycerol-3-phosphate O-acyltransferase (rxn10216), EC 2.3.1.51
   fa1coa + 1-isotetradecanoyl-sn-glycerol 3-phosphate → CoA + 1,2-diisotetradecanoyl-sn-glycerol 3-phosphate  (cytosol)

51. isotetradecanoyl-phosphatidate cytidylyltransferase (rxn10222), EC 2.7.7.41
   CTP + 1,2-diisotetradecanoyl-sn-glycerol 3-phosphate ⇌ PPi + CDP-1,2-diisotetradecanoylglycerol  (cytosol)

52. isotetradecanoyl-CDPdiacylglycerol-serine O-phosphatidyltransferase (rxn10228), EC 2.7.8.8
   L-Serine + CDP-1,2-diisotetradecanoylglycerol → CMP + H+ + Diisotetradecanoylphosphatidylserine  (cytosol)

53. isotetradecanoyl-CDPdiacylglycerol:sn-glycerol-3-phosphate 3-phosphatidyltransferase (rxn10261), EC 2.7.8.5
   Glycerol-3-phosphate + CDP-1,2-diisotetradecanoylglycerol → CMP + Diisotetradecanoylphosphatidylglycerophosphate  (cytosol)

54. isotetradecanoyl-Phosphatidylglycerophosphate phosphohydrolase (rxn10267), EC 3.1.3.27
   H2O + Diisotetradecanoylphosphatidylglycerophosphate → Phosphate + H+ + Diisotetradecanoylphosphatidylglycerol  (cytosol)

55. fatty-acid--CoA ligase (Iso-C14:0) (rxn10404), EC 6.2.1.3
   ATP + CoA + H+ + fa1 → PPi + AMP + Iso-C14:0 CoA  (cytosol)

56. KAS11 (rxn05275), EC 2.3.1.41
   12 NADPH + 17 H+ + 6 Malonyl-CoA + Isovaleryl-CoA → 5 H2O + 12 NADP + 7 CoA + 6 CO2 + fa11  (cytosol)

57. FACOAL170(ISO) (rxn05252), EC 6.2.1.3
   ATP + CoA + H+ + fa11 → PPi + AMP + fa11coa  (cytosol)

58. isoheptadecanoyl-glycerol-3-phosphate O-acyltransferase (rxn10205), EC 2.3.1.15
   Glycerol-3-phosphate + fa11coa → CoA + 1-isoheptadecanoyl-sn-glycerol 3-phosphate  (cytosol)

59. isoheptadecanoyl-1-acylglycerol-3-phosphate O-acyltransferase (rxn10214), EC 2.3.1.51
   fa11coa + 1-isoheptadecanoyl-sn-glycerol 3-phosphate → CoA + 1,2-diisoheptadecanoyl-sn-glycerol 3-phosphate  (cytosol)

60. isoheptadecanoyl-phosphatidate cytidylyltransferase (rxn10220), EC 2.7.7.41
   CTP + 1,2-diisoheptadecanoyl-sn-glycerol 3-phosphate ⇌ PPi + CDP-1,2-diisoheptadecanoylglycerol  (cytosol)

61. isoheptadecanoyl-CDPdiacylglycerol-serine O-phosphatidyltransferase (rxn10226), EC 2.7.8.8
   L-Serine + CDP-1,2-diisoheptadecanoylglycerol → CMP + H+ + Diisoheptadecanoylphosphatidylserine  (cytosol)

62. isoheptadecanoyl-CDPdiacylglycerol:sn-glycerol-3-phosphate 3-phosphatidyltransferase (rxn10259), EC 2.7.8.5
   Glycerol-3-phosphate + CDP-1,2-diisoheptadecanoylglycerol → CMP + Diisoheptadecanoylphosphatidylglycerophosphate  (cytosol)

63. isoheptadecanoyl-Phosphatidylglycerophosphate phosphohydrolase (rxn10265), EC 3.1.3.27
   H2O + Diisoheptadecanoylphosphatidylglycerophosphate → Phosphate + H+ + Diisoheptadecanoylphosphatidylglycerol  (cytosol)

64. fatty-acid--CoA ligase (Iso-C17:0) (rxn10409), EC 6.2.1.3
   ATP + CoA + H+ + fa11 → PPi + AMP + Iso-C17:0 CoA  (cytosol)

65. KAS12 (rxn05276), EC 2.3.1.41
   12 NADPH + 17 H+ + 6 Malonyl-CoA + 2-Methylbutyryl-CoA → 5 H2O + 12 NADP + 7 CoA + 6 CO2 + fa12  (cytosol)

66. FACOAL170(anteiso) (rxn05251), EC 6.2.1.3
   ATP + CoA + H+ + fa12 → PPi + AMP + fa12coa  (cytosol)

67. anteisoheptadecanoyl-glycerol-3-phosphate O-acyltransferase (rxn10206), EC 2.3.1.15
   Glycerol-3-phosphate + fa12coa → CoA + 1-anteisoheptadecanoyl-sn-glycerol 3-phosphate  (cytosol)

68. anteisoheptadecanoyl-1-acylglycerol-3-phosphate O-acyltransferase (rxn10215), EC 2.3.1.51
   fa12coa + 1-anteisoheptadecanoyl-sn-glycerol 3-phosphate → CoA + 1,2-dianteisoheptadecanoyl-sn-glycerol 3-phosphate  (cytosol)

69. anteisoheptadecanoyl-phosphatidate cytidylyltransferase (rxn10221), EC 2.7.7.41
   CTP + 1,2-dianteisoheptadecanoyl-sn-glycerol 3-phosphate ⇌ PPi + CDP-1,2-dianteisoheptadecanoylglycerol  (cytosol)

70. anteisoheptadecanoyl-CDPdiacylglycerol-serine O-phosphatidyltransferase (rxn10227), EC 2.7.8.8
   L-Serine + CDP-1,2-dianteisoheptadecanoylglycerol → CMP + H+ + Dianteisoheptadecanoylphosphatidylserine  (cytosol)

71. anteisoheptadecanoyl-CDPdiacylglycerol:sn-glycerol-3-phosphate 3-phosphatidyltransferase (rxn10260), EC 2.7.8.5
   Glycerol-3-phosphate + CDP-1,2-dianteisoheptadecanoylglycerol → CMP + Dianteisoheptadecanoylphosphatidylglycerophosphate  (cytosol)

72. anteisoheptadecanoyl-Phosphatidylglycerophosphate phosphohydrolase (rxn10266), EC 3.1.3.27
   H2O + Dianteisoheptadecanoylphosphatidylglycerophosphate → Phosphate + H+ + Dianteisoheptadecanoylphosphatidylglycerol  (cytosol)

73. fatty-acid--CoA ligase (anteiso-C17:0) (rxn10408), EC 6.2.1.3
   ATP + CoA + H+ + fa12 → PPi + AMP + Anteiso-C17:0 CoA  (cytosol)

74. KAS3 (rxn05278), EC 2.3.1.41
   10 NADPH + 14 H+ + 5 Malonyl-CoA + Isovaleryl-CoA → 4 H2O + 10 NADP + 6 CoA + 5 CO2 + fa3  (cytosol)

75. FACOAL150(ISO) (rxn05249), EC 6.2.1.3
   ATP + CoA + H+ + fa3 → PPi + AMP + fa3coa  (cytosol)

76. isopentadecanoyl-glycerol-3-phosphate O-acyltransferase (rxn10208), EC 2.3.1.15
   Glycerol-3-phosphate + fa3coa → CoA + 1-isopentadecanoyl-sn-glycerol 3-phosphate  (cytosol)

77. isopentadecanoyl-1-acylglycerol-3-phosphate O-acyltransferase (rxn10217), EC 2.3.1.51
   fa3coa + 1-isopentadecanoyl-sn-glycerol 3-phosphate → CoA + 1,2-diisopentadecanoyl-sn-glycerol 3-phosphate  (cytosol)

78. isopentadecanoyl-phosphatidate cytidylyltransferase (rxn10223), EC 2.7.7.41
   CTP + 1,2-diisopentadecanoyl-sn-glycerol 3-phosphate ⇌ PPi + CDP-1,2-diisopentadecanoylglycerol  (cytosol)

79. isopentadecanoyl-CDPdiacylglycerol-serine O-phosphatidyltransferase (rxn10229), EC 2.7.8.8
   L-Serine + CDP-1,2-diisopentadecanoylglycerol → CMP + H+ + Diisopentadecanoylphosphatidylserine  (cytosol)

80. isopentadecanoyl-CDPdiacylglycerol:sn-glycerol-3-phosphate 3-phosphatidyltransferase (rxn10262), EC 2.7.8.5
   Glycerol-3-phosphate + CDP-1,2-diisopentadecanoylglycerol → CMP + Diisopentadecanoylphosphatidylglycerophosphate  (cytosol)

81. isopentadecanoyl-Phosphatidylglycerophosphate phosphohydrolase (rxn10268), EC 3.1.3.27
   H2O + Diisopentadecanoylphosphatidylglycerophosphate → Phosphate + H+ + Diisopentadecanoylphosphatidylglycerol  (cytosol)

82. fatty-acid--CoA ligase (Iso-C15:0) (rxn10406), EC 6.2.1.3
   ATP + CoA + H+ + fa3 → PPi + AMP + Iso-C15:0 CoA  (cytosol)

83. KAS4 (rxn05279), EC 2.3.1.41
   10 NADPH + 14 H+ + 5 Malonyl-CoA + 2-Methylbutyryl-CoA → 4 H2O + 10 NADP + 6 CoA + 5 CO2 + fa4  (cytosol)

84. FACOAL150(anteiso) (rxn05248), EC 6.2.1.3
   ATP + CoA + H+ + fa4 → PPi + AMP + fa4coa  (cytosol)

85. anteisopentadecanoyl-glycerol-3-phosphate O-acyltransferase (rxn10209), EC 2.3.1.15
   Glycerol-3-phosphate + fa4coa → CoA + 1-anteisopentadecanoyl-sn-glycerol 3-phosphate  (cytosol)

86. anteisopentadecanoyl-1-acylglycerol-3-phosphate O-acyltransferase (rxn10218), EC 2.3.1.51
   fa4coa + 1-anteisopentadecanoyl-sn-glycerol 3-phosphate → CoA + 1,2-dianteisopentadecanoyl-sn-glycerol 3-phosphate  (cytosol)

87. anteisopentadecanoyl-phosphatidate cytidylyltransferase (rxn10224), EC 2.7.7.41
   CTP + 1,2-dianteisopentadecanoyl-sn-glycerol 3-phosphate ⇌ PPi + CDP-1,2-dianteisopentadecanoylglycerol  (cytosol)

88. anteisopentadecanoyl-CDPdiacylglycerol-serine O-phosphatidyltransferase (rxn10230), EC 2.7.8.8
   L-Serine + CDP-1,2-dianteisopentadecanoylglycerol → CMP + H+ + Dianteisopentadecanoylphosphatidylserine  (cytosol)

89. anteisopentadecanoyl-CDPdiacylglycerol:sn-glycerol-3-phosphate 3-phosphatidyltransferase (rxn10263), EC 2.7.8.5
   Glycerol-3-phosphate + CDP-1,2-dianteisopentadecanoylglycerol → CMP + Dianteisopentadecanoylphosphatidylglycerophosphate  (cytosol)

90. anteisopentadecanoyl-Phosphatidylglycerophosphate phosphohydrolase (rxn10269), EC 3.1.3.27
   H2O + Dianteisopentadecanoylphosphatidylglycerophosphate → Phosphate + H+ + Dianteisopentadecanoylphosphatidylglycerol  (cytosol)

91. fatty-acid--CoA ligase (anteiso-C15:0) (rxn10405), EC 6.2.1.3
   ATP + CoA + H+ + fa4 → PPi + AMP + Anteiso-C15:0 CoA  (cytosol)

92. KAS6 (rxn05280), EC 2.3.1.41
   12 NADPH + 17 H+ + 6 Malonyl-CoA + Isobutyryl-CoA → 5 H2O + 12 NADP + 7 CoA + 6 CO2 + fa6  (cytosol)

93. FACOAL160(ISO) (rxn05250), EC 6.2.1.3
   ATP + CoA + H+ + fa6 → PPi + AMP + fa6coa  (cytosol)

94. isohexadecanoyl-glycerol-3-phosphate O-acyltransferase (rxn10210), EC 2.3.1.15
   Glycerol-3-phosphate + fa6coa → CoA + 1-isohexadecanoyl-sn-glycerol 3-phosphate  (cytosol)

95. isohexadecanoyl-1-acylglycerol-3-phosphate O-acyltransferase (rxn10219), EC 2.3.1.51
   fa6coa + 1-isohexadecanoyl-sn-glycerol 3-phosphate → CoA + 1,2-diisohexadecanoyl-sn-glycerol 3-phosphate  (cytosol)

96. isohexadecanoyl-phosphatidate cytidylyltransferase (rxn10225), EC 2.7.7.41
   CTP + 1,2-diisohexadecanoyl-sn-glycerol 3-phosphate ⇌ PPi + CDP-1,2-diisohexadecanoylglycerol  (cytosol)

97. isohexadecanoyl-CDPdiacylglycerol-serine O-phosphatidyltransferase (rxn10231), EC 2.7.8.8
   L-Serine + CDP-1,2-diisohexadecanoylglycerol → CMP + H+ + Diisohexadecanoylphosphatidylserine  (cytosol)

98. isohexadecanoyl-CDPdiacylglycerol:sn-glycerol-3-phosphate 3-phosphatidyltransferase (rxn10264), EC 2.7.8.5
   Glycerol-3-phosphate + CDP-1,2-diisohexadecanoylglycerol → CMP + Diisohexadecanoylphosphatidylglycerophosphate  (cytosol)

99. isohexadecanoyl-Phosphatidylglycerophosphate phosphohydrolase (rxn10270), EC 3.1.3.27
   H2O + Diisohexadecanoylphosphatidylglycerophosphate → Phosphate + H+ + Diisohexadecanoylphosphatidylglycerol  (cytosol)

100. fatty-acid--CoA ligase (Iso-C16:0) (rxn10407), EC 6.2.1.3
   ATP + CoA + H+ + fa6 → PPi + AMP + Iso-C16:0 CoA  (cytosol)

101. fatty acid synthase (n-C8:0), lumped reaction (rxn09420), EC 2.3.1.85
   6 NADPH + Acetyl-CoA + 8 H+ + 3 Malonyl-CoA → 2 H2O + 6 NADP + 4 CoA + 3 CO2 + octanoate  (cytosol)

102. fatty-acid-CoA ligase (octanoate transport via vectoral Co-A coupling) (rxn08457), EC 6.2.1.3
   ATP + CoA + H+ + octanoate → PPi + AMP + Octanoyl-CoA  (cytosol)

103. fatty acid synthase (n-C10:0) (rxn09443), EC 2.3.1.85
   2 NADPH + 3 H+ + Malonyl-CoA + octanoate → H2O + 2 NADP + CoA + CO2 + Decanoate  (cytosol)

104. fatty-acid-CoA ligase (decanoate transport via vectoral Co-A coupling) (rxn08448), EC 6.2.1.3
   ATP + CoA + H+ + Decanoate → PPi + AMP + Decanoyl-CoA  (cytosol)

105. fatty acid synthase (n-C12:0) (rxn09440), EC 2.3.1.85
   2 NADPH + 3 H+ + Malonyl-CoA + Decanoate → H2O + 2 NADP + CoA + CO2 + ddca  (cytosol)

106. fatty-acid-CoA ligase (dodecanoate transport via vectoral Co-A coupling) (rxn08449), EC 6.2.1.3
   ATP + CoA + H+ + ddca → PPi + AMP + Lauroyl-CoA  (cytosol)

107. fatty acid synthase (n-C14:0) (rxn09437), EC 2.3.1.85
   2 NADPH + 3 H+ + Malonyl-CoA + ddca → H2O + 2 NADP + CoA + CO2 + Myristic acid  (cytosol)

108. b-ketoacyl synthetase (Anteiso-C17:1) (rxn10026), EC 2.3.1.41
   11 NADPH + 16 H+ + 6 Malonyl-CoA + 2-Methylbutyryl-CoA ⇌ 5 H2O + 11 NADP + 7 CoA + 6 CO2 + Fatty acid (Anteiso-C17:1)  (cytosol)

109. fatty-acid--CoA ligase (anteiso-C17:1) (rxn10020), EC 6.2.1.3
   ATP + CoA + Fatty acid (Anteiso-C17:1) → PPi + AMP + Anteiso-C17:1 CoA  (cytosol)

110. b-ketoacyl synthetase (n-C18:0) (rxn10029), EC 2.3.1.41
   16 NADPH + Acetyl-CoA + 23 H+ + 8 Malonyl-CoA → 7 H2O + 16 NADP + 9 CoA + 8 CO2 + ocdca  (cytosol)

111. b-ketoacyl synthetase (n-C18:1) (rxn10030), EC 2.3.1.41
   15 NADPH + Acetyl-CoA + 22 H+ + 8 Malonyl-CoA → 7 H2O + 15 NADP + 9 CoA + 8 CO2 + octadecenoate  (cytosol)

112. fatty-acid-CoA ligase (octadecenoate transport via vectoral Co-A coupling) (rxn08455), EC 6.2.1.3
   ATP + CoA + H+ + octadecenoate → PPi + AMP + Octadecenoyl-CoA  (cytosol)

113. b-ketoacyl synthetase (Iso-C16:1) (rxn10034), EC 2.3.1.41
   11 NADPH + 16 H+ + 6 Malonyl-CoA + Isobutyryl-CoA ⇌ 5 H2O + 11 NADP + 7 CoA + 6 CO2 + Fatty acid (Iso-C16:1)  (cytosol)

114. fatty-acid--CoA ligase (Iso-C16:1) (rxn10019), EC 6.2.1.3
   ATP + CoA + Fatty acid (Iso-C16:1) → PPi + AMP + Iso-C16:1 CoA  (cytosol)

115. b-ketoacyl synthetase (n-C16:1) (rxn10036), EC 2.3.1.41
   13 NADPH + Acetyl-CoA + 19 H+ + 7 Malonyl-CoA → 6 H2O + 13 NADP + 8 CoA + 7 CO2 + hexadecenoate  (cytosol)

116. fatty-acid-CoA ligase (hexadecenoate transport via vectoral Co-A coupling) (rxn08453), EC 6.2.1.3
   ATP + CoA + H+ + hexadecenoate → PPi + AMP + Hexadecenoyl-CoA  (cytosol)

117. b-ketoacyl synthetase (Iso-C17:1) (rxn10038), EC 2.3.1.41
   11 NADPH + 16 H+ + 6 Malonyl-CoA + Isovaleryl-CoA ⇌ 5 H2O + 11 NADP + 7 CoA + 6 CO2 + Fatty acid (Iso-C17:1)  (cytosol)

118. fatty-acid--CoA ligase (Iso-C17:1) (rxn10021), EC 6.2.1.3
   ATP + CoA + Fatty acid (Iso-C17:1) → PPi + AMP + Iso-C17:1 CoA  (cytosol)

119. biotin-carboxyl-carrier-protein:carbon-dioxide ligase (ADP-forming) (rxn06672), EC 6.3.4.14
   ATP + H2CO3 + Holo-[carboxylase] ⇌ ADP + Phosphate + H+ + Carboxybiotin-carboxyl-carrier protein  (cytosol)

120. Acetyl-CoA:heparan-alpha-D-glucosaminide N-acetyltransferase (rxn06699), EC 2.3.1.78
   Acetyl-CoA + Heparan sulfate alpha-D-glucosaminide ⇌ CoA + Heparan sulfate N-acetyl-alpha-D-glucosaminide  (cytosol)

121. D-glucose O-acetyltransferase (rxn08607), EC 2.3.1.79
   Acetyl-CoA + D-Glucose → CoA + 6-Acetyl-D-glucose  (cytosol)

122. Acetyl-CoA:hexanoate-CoA transferase (rxn08733), EC 2.8.3.8
   Acetyl-CoA + Hexanoate ⇌ Acetate + Hexanoyl-CoA  (cytosol)

123. Acetate:citrate-(pro-3S)-lyase(thiol-form) ligase (AMP-forming) (rxn06694), EC 6.2.1.22
   ATP + Acetate + H+ + Citrate (pro-3S)-lyase (thiol form) ⇌ PPi + AMP + Citrate (pro-3S)-lyase (acetyl form)  (cytosol)

124. Spermidine acetyltransferase (N8) (rxn09265), EC 2.3.1.57
   Acetyl-CoA + Spermidine → CoA + H+ + N8-Acetylspermidine  (cytosol)

125. Spermidine acetyltransferase (spermine) (rxn09949), EC 2.3.1.57
   2 Acetyl-CoA + Spermine → 2 CoA + 2 H+ + N1,N12-Diacetylspermine  (cytosol)

126. Acetyl-CoA:histone acetyltransferase (rxn11984), EC 2.3.1.48
   Acetyl-CoA + Histone-L-lysine → CoA + Acetylhistone  (cytosol)

127. acetyl-CoA:phosphinothricin N-acetyltransferase (rxn14279), EC 2.3.1.183
   Acetyl-CoA + Phosphinothricin ⇌ CoA + N-Acetylphinothricin  (cytosol)

128. 10-Formyltetrahydrofolate:L-glutamate ligase (ADP-forming) (rxn01210), EC 6.3.2.12, 6.3.2.17
   ATP + L-Glutamate + 10-Formyltetrahydrofolate → ADP + Phosphate + H+ + 10-Formyl-THF-L-glutamate  (cytosol)

129. 10-Formyltetrahydrofolyl L-glutamate:L-glutamate gamma-ligase (rxn06882), EC 6.3.2.17
   ATP + L-Glutamate + 10-Formyl-THF-L-glutamate → ADP + Phosphate + H+ + 10-Formyl-THF-polyglutamate  (cytosol)

130. 4-Hydroxy-L-glutamate:2-oxoglutarate aminotransferase (rxn02339), EC 2.6.1.23, 2.6.1.1
   2-Oxoglutarate + 4-Hydroxy-L-glutamate ⇌ L-Glutamate + 4-Hydroxy-2-oxoglutarate  (cytosol)

131. L-Glutamate:ferredoxin oxidoreductase (transaminating) (rxn05760), EC 1.4.7.1
   2 L-Glutamate + Oxidizedferredoxin ⇌ 2-Oxoglutarate + L-Glutamine + 2 H+ + Reducedferredoxin  (cytosol)

132. Oxalosuccinate:NADP+ oxidoreductase (decarboxylating) (rxn05794), EC 1.1.1.42
   NADPH + CO2 + 2-Oxoglutarate → NADP + 2 H+ + Oxalosuccinate  (cytosol)

133. 2-oxoglutarate synthase (rev) (rxn05939), EC 1.2.7.3
   CO2 + H+ + Succinyl-CoA + Reducedferredoxin ⇌ CoA + 2-Oxoglutarate + Oxidizedferredoxin  (cytosol)

134. rxn11732, EC 1.1.1.95
   NADH + 2-Oxoglutarate + H+ → NAD + 2-Hydroxyglutarate  (cytosol)

135. Reduced ferredoxin:H+ oxidoreductase (rxn05759), EC 1.12.7.2
   2 Oxidizedferredoxin + H2 → 2 H+ + 2 Reducedferredoxin  (cytosol)

136. Hydrogen-sulfide:ferredoxin oxidoreductase (rxn05902), EC 1.8.7.1
   7 H+ + Sulfite + 3 Reducedferredoxin → 3 H2O + H2S + 3 Oxidizedferredoxin  (cytosol)

137. protein N6-(octanoyl)lysine:sulfur sulfurtransferase (rxn07581), EC 2.8.1.8
   2 S-Adenosyl-L-methionine + 2 H2S + Protein N6-(octanoyl)lysine → 2 L-Methionine + 2 5'-Deoxyadenosine + Protein N6-(lipoyl)lysine  (cytosol)

138. Formate acetyltransferase-glycine (rxn06768), EC 1.97.1.4
   S-Adenosyl-L-methionine + Dihydroflavodoxin + [Formate C-acetyltransferase]-glycine ⇌ L-Methionine + 5'-Deoxyadenosine + Flavodoxin semiquinone + [Formate C-acetyltransferase]-glycin-2-yl radical  (cytosol)

139. L-methionine:thioredoxin-disulfide S-oxidoreductase (rxn07437), EC 1.8.4.11, 1.8.4.13
   H2O + L-Methionine + trdox ⇌ trdrd + L-Methionine (S)-S-oxide  (cytosol)

140. APSPTi (rxn05256), EC 1.8.4.10
   APS + trdrd → AMP + Sulfite + trdox  (cytosol)

141. peptide-L-methionine:thioredoxin-disulfide S-oxidoreductase (rxn06595), EC 1.8.4.11
   H2O + trdox + Peptide-L-methionine ⇌ trdrd + Peptide-L-methionine (S)-S-oxide  (cytosol)

142. cysteine synthase (Thiosulfate) (rxn05733), EC 4.2.99.8, 2.5.1.47, 2.5.1.49
   H2S2O3 + O-Acetyl-L-serine + trdrd → Acetate + Sulfite + L-Cysteine + trdox  (cytosol)

143. thiazole phosphate synthesis (xylulose 5-phosphate), yeast-specific (rxn09631)
   Glycine + H+ + L-Cysteine + D-Xylulose5-phosphate + O-Acetyl-L-homoserine → 3 H2O + CO2 + NH3 + Pyruvate + Acetate + GABA + 4-Methyl-5--2-phosphoethyl-thiazole  (cytosol)

144. Phosphoenolpyruvate:protein-L-histidine N-pros-phosphotransferase (rxn06200), EC 2.7.3.9
   Pyruvate + H+ + Protein N-pros-phosphohistidine → Phosphoenolpyruvate + Protein histidine  (cytosol)

145. CTP:pyruvate O2-phosphotransferase (rxn00411), EC 2.7.1.40
   Phosphoenolpyruvate + CDP → Pyruvate + CTP  (cytosol)

146. PDH2 (rxn10951), EC 1.2.7.1
   CoA + Pyruvate + FMN + H+ → CO2 + Acetyl-CoA + FMNH2  (cytosol)

147. TMDSf (rxn11007), EC 2.1.1.45
   5-10-Methylenetetrahydrofolate + dUMP + FMNH2 ⇌ FMN + Tetrahydrofolate + dTMP  (cytosol)

148. 5,6,7,8-Tetrahydrofolate:NAD+ oxidoreductase (rxn00685), EC 1.5.1.3
   NAD + Tetrahydrofolate → NADH + 3 H+ + Folate  (cytosol)

149. 5,6,7,8-Tetrahydrofolate:NADP+ oxidoreductase (rxn00687), EC 1.5.1.3
   NADP + Tetrahydrofolate → NADPH + 3 H+ + Folate  (cytosol)

150. glycine-cleavage system (lipoamide) irreversible, mitochondrial (rxn09498), EC 2.1.2.10
   Tetrahydrofolate + S-aminomethyldihydrolipoamide ⇌ NH3 + 5-10-Methylenetetrahydrofolate + Dihydrolipoamide  (cytosol)

151. 5-Methyltetrahyfrofolate:(acceptor) oxidoreductase (rxn00909), EC 1.5.1.20, 1.7.99.5
   5-10-Methylenetetrahydrofolate + FADH2 ⇌ FAD + 5-Methyltetrahydrofolate  (cytosol)

152. 5,10-Methylenetetrahydrofolate:tRNA-UpsiC (rxn06459), EC 2.1.1.74
   5-10-Methylenetetrahydrofolate + FADH2 + tRNA UpsiC → FAD + Tetrahydrofolate + tRNA TpsiC  (cytosol)

153. Dihydrolipoamide:NAD+ oxidoreductase (rxn01241), EC 1.8.1.4
   NAD + Dihydrolipoamide ⇌ NADH + H+ + Lipoamide  (cytosol)

154. 3-methyl-2-oxobutanoate:[dihydrolipoyllysine-residue (rxn01244), EC 1.2.4.4
   H+ + 3-Methyl-2-oxobutanoate + Lipoamide → CO2 + S-(2-Methylpropionyl)-dihydrolipoamide  (cytosol)

155. 4-methyl-2-oxopentanoate:[dihydrolipoyllysine-residue (rxn01245), EC 1.2.4.4
   H+ + 4MOP + Lipoamide → CO2 + S-(3-Methylbutanoyl)-dihydrolipoamide  (cytosol)

156. (S)-3-Methyl-2-oxopentanoate:[dihydrolipoyllysine-residue (rxn02950), EC 1.2.4.4
   H+ + Lipoamide + 3MOP → CO2 + S-(2-Methylbutanoyl)-dihydrolipoamide  (cytosol)

157. 4-methyl-2-oxopentanoate:[dihydrolipoyllysine-residue (rxn06031), EC 1.2.4.4
   H+ + 4MOP + Lipoamide → CO2 + S-(3-Methylbutanoyl)-dihydrolipoamide-E  (cytosol)

158. (S)-3-Methyl-2-oxopentanoate:[dihydrolipoyllysine-residue (rxn06621), EC 1.2.4.4
   H+ + Lipoamide + 3MOP → CO2 + S-(2-Methylbutanoyl)-dihydrolipoamide-E  (cytosol)

159. glycine-cleavage complex (lipoamide), mitochondrial (rxn09499), EC 1.4.4.2
   Glycine + H+ + Lipoamide ⇌ CO2 + S-aminomethyldihydrolipoamide  (cytosol)

160. Glutaryl-CoA:dihydrolipoamide S-succinyltransferase (rxn01873), EC 2.3.1.61
   Glutaryl-CoA + Dihydrolipoamide ⇌ CoA + S-Glutaryldihydrolipoamide  (cytosol)

161. 4-oxalcitromalate aldolase (rxn12707), EC 4.1.3.17
   4-oxalcitromalate ⇌ Pyruvate + Oxaloacetate  (cytosol)

162. rxn90004, EC 2.7.1.40
   Pyruvate + dCTP ⇌ Phosphoenolpyruvate + dCDP  (cytosol)

163. UTP:pyruvate O2-phosphotransferase (rxn00460), EC 2.7.1.40
   UDP + Phosphoenolpyruvate → Pyruvate + UTP  (cytosol)

164. rxn90005, EC 2.7.1.40
   Pyruvate + TTP ⇌ Phosphoenolpyruvate + dTDP  (cytosol)